AGORA2 Campylobacter coli LMG 23341: Bile acid metabolism
Organism: Campylobacter coli LMG 23341
3 reactions and 1 gene.

reaction | equation | compartment | EC | gene rule | PMID
7alpha,12alpha-dihydroxy-3-oxochol-4-enoate hydro-lyase | 7alpha,12alpha-Dihydroxy-3-oxochol-4-enoate <-> H2O + 12alpha-Hydroxy-3-oxochola-4,6-dienoate | cytosol | - | WP_002783559.1 | -
Glycodeoxycholate hydrolysis by bile salt hydrolase (EC 3.5.1.24), periplasmatic | Glycodeoxycholic Acid + H2O -> deoxycholic acid + Glycine + H+ | periplasm | - | - | -
Taurodeoxycholate hydrolysis by bile salt hydrolase (EC 3.5.1.24), periplasmatic | H2O + Taurodeoxycholic acid -> deoxycholic acid + Taurine | periplasm | - | - | -